Glycerophospholipid metabolism in Gardnerella vaginalis
Subsystem of 2702.168 (emmamglass/bacterialvaginosis_interactions), a genome-scale metabolic model of Gardnerella vaginalis. It holds 6 reactions and 5 genes.
The model file names no subsystems; reactions are grouped by the subsystem or pathway that their identifiers have in BiGG, VMH, KEGG or MetaCyc, so a group may be only a fragment of its pathway.
Gene identifiers with a prefix, such as gvg:HMPREF0421_20811, appear to be sequence matches in KEGG and can belong to other species.

reaction | equation | compartment | EC | gene rule | PMID
CTP:phosphatidate cytidyltransferase | CTP + 1,2-diacyl-sn-glycerol 3-phosphate ⇌ PPi + CDP-diacylglycerol | cytosol | 2.7.7.41 | gvg:HMPREF0421_20811 | -
Cdp-Diacylglycerol:Phosphatidylglycerol 3-Phosphatidyltransferase | CDP-diacylglycerol + Phosphatidylglycerol ⇌ Cardiolipin + CMP + H+ | cytosol | 2.7.8.- | gvg:HMPREF0421_20814 | -
CDPdiacylglycerol:sn-glycerol-3-phosphate 3-phosphatidyltransferase | Glycerol-3-phosphate + CDP-diacylglycerol ⇌ Phosphatidylglycerophosphate + CMP + H+ | cytosol | 2.7.8.5 | gvh:HMPREF9231_0710 or gvg:HMPREF0421_20870 | -
1.1.1.8-RXN | NAD + Glycerol-3-phosphate ⇌ NADH + H+ + Glycerone-phosphate | cytosol | 1.1.1.8, 1.1.1.94 | gvh:HMPREF9231_1244 | -
Glycerol-3-Phosphate Dehydrogenase (Nad(P)+)-(Nadp) | NADP + Glycerol-3-phosphate ⇌ NADPH + H+ + Glycerone-phosphate | cytosol | 1.1.1.94 | gvh:HMPREF9231_1244 | -
CTP:sn-glycerol-3-phosphate cytidylyltransferase | CTP + Glycerol-3-phosphate ⇌ PPi + CDPglycerol | cytosol | 2.7.7.39 | - | -